AGORA2 Salmonella enterica subsp enterica serovar Dublin str SL1438: Fatty acid synthesis
Organism: Salmonella enterica subsp enterica serovar Dublin str SL1438
131 reactions and 11 genes.

1. 2-methylpropionyl-ACPmalonyl-[acyl-carrier-protein] C-acyltransferase (decarboxylating), EC 2.3.1.41
   2-methylpropionyl-ACP,isobutyryl-ACP + proton + Malonyl-[acyl-carrier protein] -> 4-methyl-3-oxo-pentanoyl-ACP + acyl carrier protein + Carbon dioxide  (cytosol)
   Genes: SEEDSL_RS35785 and SEEDSL_RS35765

2. 4-methyl-3-oxo-pentanoyl-ACPNADP+ oxidoreductase, EC 1.1.1.100
   4-methyl-3-oxo-pentanoyl-ACP + proton + Nicotinamide adenine dinucleotide phosphate - reduced <-> 4-methyl-3-hydroxy-pentanoyl-ACP + Nicotinamide adenine dinucleotide phosphate  (cytosol)
   Genes: SEEDSL_RS35775

3. 3-methylbutanoyl-ACPmalonyl-[acyl-carrier-protein] C-acyltransferase (decarboxylating), EC 2.3.1.41
   3-methylbutanoyl-ACP,isovaleryl-ACP + proton + Malonyl-[acyl-carrier protein] -> 5-methyl-3-oxo-hexanoyl-ACP + acyl carrier protein + Carbon dioxide  (cytosol)
   Genes: SEEDSL_RS35785 and SEEDSL_RS35765

4. 5-methyl-3-oxo-hexanoyl-ACPNADP+ oxidoreductase, EC 1.1.1.100
   5-methyl-3-oxo-hexanoyl-ACP + proton + Nicotinamide adenine dinucleotide phosphate - reduced <-> 5-methyl-3-hydroxy-hexanoyl-ACP + Nicotinamide adenine dinucleotide phosphate  (cytosol)
   Genes: SEEDSL_RS35775

5. 5-methyl-3-hydroxy-hexanoyl-ACP hydro-lyase, EC 4.2.1.59
   5-methyl-3-hydroxy-hexanoyl-ACP -> 5-methyl-trans-hex-2-enoyl-ACP + Water  (cytosol)

6. 5-methyl-trans-hex-2-enoyl-ACPNAD+ oxidoreductase (A-specific), EC 1.3.1.9
   5-methyl-trans-hex-2-enoyl-ACP + proton + Nicotinamide adenine dinucleotide - reduced -> 5-methyl-hexanoyl-ACP + Nicotinamide adenine dinucleotide  (cytosol)
   Genes: SEEDSL_RS37560

7. 5-methyl-hexanoyl-ACPmalonyl-[acyl-carrier-protein] C-acyltransferase (decarboxylating), EC 2.3.1.41
   5-methyl-hexanoyl-ACP + proton + Malonyl-[acyl-carrier protein] -> 7-methyl-3-oxo-octanoyl-ACP + acyl carrier protein + Carbon dioxide  (cytosol)
   Genes: SEEDSL_RS35785 and SEEDSL_RS35765

8. 7-methyl-3-oxo-octanoyl-ACPNADP+ oxidoreductase, EC 1.1.1.100
   7-methyl-3-oxo-octanoyl-ACP + proton + Nicotinamide adenine dinucleotide phosphate - reduced <-> 7-methyl-3-hydroxy-octanoyl-ACP + Nicotinamide adenine dinucleotide phosphate  (cytosol)
   Genes: SEEDSL_RS35775

9. 7-methyl-3-hydroxy-octanoyl-ACP hydro-lyase, EC 4.2.1.59
   7-methyl-3-hydroxy-octanoyl-ACP -> 7-methyl-trans-oct-2-enoyl-ACP + Water  (cytosol)

10. 7-methyl-trans-oct-2-enoyl-ACPNAD+ oxidoreductase (A-specific), EC 1.3.1.9
   7-methyl-trans-oct-2-enoyl-ACP + proton + Nicotinamide adenine dinucleotide - reduced -> 7-methyl-octanoyl-ACP + Nicotinamide adenine dinucleotide  (cytosol)
   Genes: SEEDSL_RS37560

11. 7-methyl-octanoyl-ACPmalonyl-[acyl-carrier-protein] C-acyltransferase (decarboxylating), EC 2.3.1.41
   7-methyl-octanoyl-ACP + proton + Malonyl-[acyl-carrier protein] -> 9-methyl-3-oxo-decanoyl-ACP + acyl carrier protein + Carbon dioxide  (cytosol)
   Genes: SEEDSL_RS35785 and SEEDSL_RS35765

12. 9-methyl-3-oxo-decanoyl-ACPNADP+ oxidoreductase, EC 1.1.1.100
   9-methyl-3-oxo-decanoyl-ACP + proton + Nicotinamide adenine dinucleotide phosphate - reduced <-> 9-methyl-3-hydroxy-decanoyl-ACP + Nicotinamide adenine dinucleotide phosphate  (cytosol)
   Genes: SEEDSL_RS35775

13. 9-methyl-3-hydroxy-decanoyl-ACP hydro-lyase, EC 4.2.1.59
   9-methyl-3-hydroxy-decanoyl-ACP -> 9-methyl-trans-dec-2-enoyl-ACP + Water  (cytosol)

14. 9-methyl-trans-dec-2-enoyl-ACPNAD+ oxidoreductase (A-specific), EC 1.3.1.9
   9-methyl-trans-dec-2-enoyl-ACP + proton + Nicotinamide adenine dinucleotide - reduced -> 9-methyl-decanoyl-ACP + Nicotinamide adenine dinucleotide  (cytosol)
   Genes: SEEDSL_RS37560

15. 9-methyl-decanoyl-ACPmalonyl-[acyl-carrier-protein] C-acyltransferase (decarboxylating), EC 2.3.1.41
   9-methyl-decanoyl-ACP + proton + Malonyl-[acyl-carrier protein] -> 11-methyl-3-oxo-dodecanoyl-ACP + acyl carrier protein + Carbon dioxide  (cytosol)
   Genes: SEEDSL_RS35785 and SEEDSL_RS35765

16. 11-methyl-3-oxo-dodecanoyl-ACPNADP+ oxidoreductase, EC 1.1.1.100
   11-methyl-3-oxo-dodecanoyl-ACP + proton + Nicotinamide adenine dinucleotide phosphate - reduced <-> 11-methyl-3-hydroxy-dodecanoyl-ACP + Nicotinamide adenine dinucleotide phosphate  (cytosol)
   Genes: SEEDSL_RS35775

17. 11-methyl-3-hydroxy-dodecanoyl-ACP hydro-lyase, EC 4.2.1.59
   11-methyl-3-hydroxy-dodecanoyl-ACP -> 11-methyl-trans-dodec-2-enoyl-ACP + Water  (cytosol)

18. 11-methyl-trans-dodec-2-enoyl-ACPNAD+ oxidoreductase (A-specific), EC 1.3.1.9
   11-methyl-trans-dodec-2-enoyl-ACP + proton + Nicotinamide adenine dinucleotide - reduced -> 11-methyl-dodecanoyl-ACP + Nicotinamide adenine dinucleotide  (cytosol)
   Genes: SEEDSL_RS37560

19. 11-methyl-dodecanoyl-ACPmalonyl-[acyl-carrier-protein] C-acyltransferase (decarboxylating), EC 2.3.1.41
   11-methyl-dodecanoyl-ACP + proton + Malonyl-[acyl-carrier protein] -> 13-methyl-3-oxo-tetra-decanoyl-ACP + acyl carrier protein + Carbon dioxide  (cytosol)
   Genes: SEEDSL_RS35765 and SEEDSL_RS35785

20. 13-methyl-3-oxo-tetra-decanoyl-ACPNADP+ oxidoreductase, EC 1.1.1.100
   13-methyl-3-oxo-tetra-decanoyl-ACP + proton + Nicotinamide adenine dinucleotide phosphate - reduced <-> 13-methyl-3-hydroxy-tetra-decanoyl-ACP + Nicotinamide adenine dinucleotide phosphate  (cytosol)
   Genes: SEEDSL_RS35775

21. 13-methyl-3-hydroxy-tetra-decanoyl-ACP hydro-lyase, EC 4.2.1.59
   13-methyl-3-hydroxy-tetra-decanoyl-ACP -> 13-methyl-trans-tetra-dec-2-enoyl-ACP + Water  (cytosol)

22. 13-methyl-trans-tetra-dec-2-enoyl-ACPNAD+ oxidoreductase (A-specific), EC 1.3.1.9
   13-methyl-trans-tetra-dec-2-enoyl-ACP + proton + Nicotinamide adenine dinucleotide - reduced -> 13-methyl-tetra-decanoyl-ACP + Nicotinamide adenine dinucleotide  (cytosol)
   Genes: SEEDSL_RS37560

23. 13-methyl-tetra-decanoyl-ACPmalonyl-[acyl-carrier-protein] C-acyltransferase (decarboxylating), EC 2.3.1.41
   13-methyl-tetra-decanoyl-ACP + proton + Malonyl-[acyl-carrier protein] -> 15-methyl-3-oxo-hexa-decanoyl-ACP + acyl carrier protein + Carbon dioxide  (cytosol)
   Genes: SEEDSL_RS35785 and SEEDSL_RS35765

24. 15-methyl-3-oxo-hexa-decanoyl-ACPNADP+ oxidoreductase, EC 1.1.1.100
   15-methyl-3-oxo-hexa-decanoyl-ACP + proton + Nicotinamide adenine dinucleotide phosphate - reduced <-> 15-methyl-3-hydroxy-hexa-decanoyl-ACP + Nicotinamide adenine dinucleotide phosphate  (cytosol)
   Genes: SEEDSL_RS35775

25. 15-methyl-3-hydroxy-hexa-decanoyl-ACP hydro-lyase, EC 4.2.1.59
   15-methyl-3-hydroxy-hexa-decanoyl-ACP -> 15-methyl-trans-hexa-dec-2-enoyl-ACP + Water  (cytosol)

26. 15-methyl-trans-hexa-dec-2-enoyl-ACPNAD+ oxidoreductase (A-specific), EC 1.3.1.9
   15-methyl-trans-hexa-dec-2-enoyl-ACP + proton + Nicotinamide adenine dinucleotide - reduced -> 15-methyl-hexa-decanoyl-ACP + Nicotinamide adenine dinucleotide  (cytosol)
   Genes: SEEDSL_RS37560

27. 4-methyl-3-oxo-hexanoyl-ACPmalonyl-[acyl-carrier-protein] C-acyltransferase (decarboxylating), EC 2.3.1.41
   2-methylbutanoyl-ACP,2-methylbutyryl-ACP + proton + Malonyl-[acyl-carrier protein] -> 4-methyl-3-oxo-hexanoyl-ACP + acyl carrier protein + Carbon dioxide  (cytosol)
   Genes: SEEDSL_RS35785 and SEEDSL_RS35765

28. 4-methyl-3-oxo-hexanoyl-ACPNADP+ oxidoreductase, EC 1.1.1.100
   4-methyl-3-oxo-hexanoyl-ACP + proton + Nicotinamide adenine dinucleotide phosphate - reduced <-> 4-methyl-3-hydroxy-hexanoyl-ACP + Nicotinamide adenine dinucleotide phosphate  (cytosol)
   Genes: SEEDSL_RS35775

29. 4-methyl-3-hydroxy-hexanoyl-ACP hydro-lyase, EC 4.2.1.59
   4-methyl-3-hydroxy-hexanoyl-ACP -> 4-methyl-trans-hex-2-enoyl-ACP + Water  (cytosol)

30. 4-methyl-trans-hex-2-enoyl-ACPNAD+ oxidoreductase (A-specific), EC 1.3.1.9
   4-methyl-trans-hex-2-enoyl-ACP + proton + Nicotinamide adenine dinucleotide - reduced -> 4-methyl-hexanoyl-ACP + Nicotinamide adenine dinucleotide  (cytosol)
   Genes: SEEDSL_RS37560

31. 4-methyl-hexanoyl-ACPmalonyl-[acyl-carrier-protein] C-acyltransferase (decarboxylating), EC 2.3.1.41
   4-methyl-hexanoyl-ACP + proton + Malonyl-[acyl-carrier protein] -> 6-methyl-3-oxo-octanoyl-ACP + acyl carrier protein + Carbon dioxide  (cytosol)
   Genes: SEEDSL_RS35765 and SEEDSL_RS35785

32. 6-methyl-3-oxo-octanoyl-ACPNADP+ oxidoreductase, EC 1.1.1.100
   6-methyl-3-oxo-octanoyl-ACP + proton + Nicotinamide adenine dinucleotide phosphate - reduced <-> 6-methyl-3-hydroxy-octanoyl-ACP + Nicotinamide adenine dinucleotide phosphate  (cytosol)
   Genes: SEEDSL_RS35775

33. 6-methyl-3-hydroxy-octanoyl-ACP hydro-lyase, EC 4.2.1.59
   6-methyl-3-hydroxy-octanoyl-ACP -> 6-methyl-trans-oct-2-enoyl-ACP + Water  (cytosol)

34. 6-methyl-trans-oct-2-enoyl-ACPNAD+ oxidoreductase (A-specific), EC 1.3.1.9
   6-methyl-trans-oct-2-enoyl-ACP + proton + Nicotinamide adenine dinucleotide - reduced -> 6-methyl-octanoyl-ACP + Nicotinamide adenine dinucleotide  (cytosol)
   Genes: SEEDSL_RS37560

35. 6-methyl-octanoyl-ACPmalonyl-[acyl-carrier-protein] C-acyltransferase (decarboxylating), EC 2.3.1.41
   6-methyl-octanoyl-ACP + proton + Malonyl-[acyl-carrier protein] -> 8-methyl-3-oxo-decanoyl-ACP + acyl carrier protein + Carbon dioxide  (cytosol)
   Genes: SEEDSL_RS35765 and SEEDSL_RS35785

36. 8-methyl-3-oxo-decanoyl-ACPNADP+ oxidoreductase, EC 1.1.1.100
   8-methyl-3-oxo-decanoyl-ACP + proton + Nicotinamide adenine dinucleotide phosphate - reduced <-> 8-methyl-3-hydroxy-decanoyl-ACP + Nicotinamide adenine dinucleotide phosphate  (cytosol)
   Genes: SEEDSL_RS35775

37. 8-methyl-3-hydroxy-decanoyl-ACP hydro-lyase, EC 4.2.1.59
   8-methyl-3-hydroxy-decanoyl-ACP -> 8-methyl-trans-dec-2-enoyl-ACP + Water  (cytosol)

38. 8-methyl-trans-dec-2-enoyl-ACPNAD+ oxidoreductase (A-specific), EC 1.3.1.9
   8-methyl-trans-dec-2-enoyl-ACP + proton + Nicotinamide adenine dinucleotide - reduced -> 8-methyl-decanoyl-ACP + Nicotinamide adenine dinucleotide  (cytosol)
   Genes: SEEDSL_RS37560

39. 8-methyl-decanoyl-ACPmalonyl-[acyl-carrier-protein] C-acyltransferase (decarboxylating), EC 2.3.1.41
   8-methyl-decanoyl-ACP + proton + Malonyl-[acyl-carrier protein] -> 10-methyl-3-oxo-dodecanoyl-ACP + acyl carrier protein + Carbon dioxide  (cytosol)
   Genes: SEEDSL_RS35765 and SEEDSL_RS35785

40. 10-methyl-3-oxo-dodecanoyl-ACPNADP+ oxidoreductase, EC 1.1.1.100
   10-methyl-3-oxo-dodecanoyl-ACP + proton + Nicotinamide adenine dinucleotide phosphate - reduced <-> 10-methyl-3-hydroxy-dodecanoyl-ACP + Nicotinamide adenine dinucleotide phosphate  (cytosol)
   Genes: SEEDSL_RS35775

41. 10-methyl-3-hydroxy-dodecanoyl-ACP hydro-lyase, EC 4.2.1.59
   10-methyl-3-hydroxy-dodecanoyl-ACP -> 10-methyl-trans-dodec-2-enoyl-ACP + Water  (cytosol)

42. 10-methyl-trans-dodec-2-enoyl-ACPNAD+ oxidoreductase (A-specific), EC 1.3.1.9
   10-methyl-trans-dodec-2-enoyl-ACP + proton + Nicotinamide adenine dinucleotide - reduced -> 10-methyl-dodecanoyl-ACP + Nicotinamide adenine dinucleotide  (cytosol)
   Genes: SEEDSL_RS37560

43. 10-methyl-dodecanoyl-ACPmalonyl-[acyl-carrier-protein] C-acyltransferase (decarboxylating), EC 2.3.1.41
   10-methyl-dodecanoyl-ACP + proton + Malonyl-[acyl-carrier protein] -> 12-methyl-3-oxo-tetra-decanoyl-ACP + acyl carrier protein + Carbon dioxide  (cytosol)
   Genes: SEEDSL_RS35785 and SEEDSL_RS35765

44. 12-methyl-3-oxo-tetra-decanoyl-ACPNADP+ oxidoreductase, EC 1.1.1.100
   12-methyl-3-oxo-tetra-decanoyl-ACP + proton + Nicotinamide adenine dinucleotide phosphate - reduced <-> 12-methyl-3-hydroxy-tetra-decanoyl-ACP + Nicotinamide adenine dinucleotide phosphate  (cytosol)
   Genes: SEEDSL_RS35775

45. 12-methyl-3-hydroxy-tetra-decanoyl-ACP hydro-lyase, EC 4.2.1.59
   12-methyl-3-hydroxy-tetra-decanoyl-ACP -> 12-methyl-trans-tetra-dec-2-enoyl-ACP + Water  (cytosol)

46. 12-methyl-trans-tetra-dec-2-enoyl-ACPNAD+ oxidoreductase (A-specific), EC 1.3.1.9
   12-methyl-trans-tetra-dec-2-enoyl-ACP + proton + Nicotinamide adenine dinucleotide - reduced -> 12-methyl-tetra-decanoyl-ACP + Nicotinamide adenine dinucleotide  (cytosol)
   Genes: SEEDSL_RS37560

47. 12-methyl-tetra-decanoyl-ACPmalonyl-[acyl-carrier-protein] C-acyltransferase (decarboxylating), EC 2.3.1.41
   12-methyl-tetra-decanoyl-ACP + proton + Malonyl-[acyl-carrier protein] -> 14-methyl-3-oxo-hexa-decanoyl-ACP + acyl carrier protein + Carbon dioxide  (cytosol)
   Genes: SEEDSL_RS35765 and SEEDSL_RS35785

48. 14-methyl-3-oxo-hexa-decanoyl-ACPNADP+ oxidoreductase, EC 1.1.1.100
   14-methyl-3-oxo-hexa-decanoyl-ACP + proton + Nicotinamide adenine dinucleotide phosphate - reduced <-> 14-methyl-3-hydroxy-hexa-decanoyl-ACP + Nicotinamide adenine dinucleotide phosphate  (cytosol)
   Genes: SEEDSL_RS35775

49. 14-methyl-3-hydroxy-hexa-decanoyl-ACP hydro-lyase, EC 4.2.1.59
   14-methyl-3-hydroxy-hexa-decanoyl-ACP -> 14-methyl-trans-hexa-dec-2-enoyl-ACP + Water  (cytosol)

50. 14-methyl-trans-hexa-dec-2-enoyl-ACPNAD+ oxidoreductase (A-specific), EC 1.3.1.9
   14-methyl-trans-hexa-dec-2-enoyl-ACP + proton + Nicotinamide adenine dinucleotide - reduced -> 14-methyl-hexa-decanoyl-ACP + Nicotinamide adenine dinucleotide  (cytosol)
   Genes: SEEDSL_RS37560

51. 10-methyl-trans-undec-2-enoyl-ACPNAD+ oxidoreductase (A-specific), EC 1.3.1.9
   10-methyl-trans-undec-2-enoyl-ACP + proton + Nicotinamide adenine dinucleotide - reduced -> 10-methyl-undecanoyl-ACP + Nicotinamide adenine dinucleotide  (cytosol)
   Genes: SEEDSL_RS37560

52. 10-methyl-undecanoyl-ACPmalonyl-[acyl-carrier-protein] C-acyltransferase (decarboxylating), EC 2.3.1.41
   10-methyl-undecanoyl-ACP + proton + Malonyl-[acyl-carrier protein] -> 12-methyl-3-oxo-tridecanoyl-ACP + acyl carrier protein + Carbon dioxide  (cytosol)
   Genes: SEEDSL_RS35785 and SEEDSL_RS35765

53. 12-methyl-3-oxo-tridecanoyl-ACPNADP+ oxidoreductase, EC 1.1.1.100
   12-methyl-3-oxo-tridecanoyl-ACP + proton + Nicotinamide adenine dinucleotide phosphate - reduced <-> 12-methyl-3-hydroxy-tridecanoyl-ACP + Nicotinamide adenine dinucleotide phosphate  (cytosol)
   Genes: SEEDSL_RS35775

54. 12-methyl-trans-tridec-2-enoyl-ACPNAD+ oxidoreductase (A-specific), EC 1.3.1.9
   12-methyl-trans-tridec-2-enoyl-ACP + proton + Nicotinamide adenine dinucleotide - reduced -> 12-methyl-tridecanoyl-ACP + Nicotinamide adenine dinucleotide  (cytosol)
   Genes: SEEDSL_RS37560

55. 12-methyl-tridecanoyl-ACPmalonyl-[acyl-carrier-protein] C-acyltransferase (decarboxylating), EC 2.3.1.41
   12-methyl-tridecanoyl-ACP + proton + Malonyl-[acyl-carrier protein] -> 14-methyl-3-oxo-pentadecanoyl-ACP + acyl carrier protein + Carbon dioxide  (cytosol)
   Genes: SEEDSL_RS35785 and SEEDSL_RS35765

56. 14-methyl-3-oxo-pentadecanoyl-ACPNADP+ oxidoreductase, EC 1.1.1.100
   14-methyl-3-oxo-pentadecanoyl-ACP + proton + Nicotinamide adenine dinucleotide phosphate - reduced <-> 14-methyl-3-hydroxy-pentadecanoyl-ACP + Nicotinamide adenine dinucleotide phosphate  (cytosol)
   Genes: SEEDSL_RS35775

57. 14-methyl-trans-pentadec-2-enoyl-ACPNAD+ oxidoreductase (A-specific), EC 1.3.1.9
   14-methyl-trans-pentadec-2-enoyl-ACP + proton + Nicotinamide adenine dinucleotide - reduced -> 14-methyl-pentadecanoyl-ACP + Nicotinamide adenine dinucleotide  (cytosol)
   Genes: SEEDSL_RS37560

58. 4-methyl-trans-pent-2-enoyl-ACPNAD+ oxidoreductase (A-specific), EC 1.3.1.9
   4-methyl-trans-pent-2-enoyl-ACP + proton + Nicotinamide adenine dinucleotide - reduced -> 4-methyl-pentanoyl-ACP + Nicotinamide adenine dinucleotide  (cytosol)
   Genes: SEEDSL_RS37560

59. 4-methyl-pentanoyl-ACPmalonyl-[acyl-carrier-protein] C-acyltransferase (decarboxylating), EC 2.3.1.41
   4-methyl-pentanoyl-ACP + proton + Malonyl-[acyl-carrier protein] -> 6-methyl-3-oxo-heptanoyl-ACP + acyl carrier protein + Carbon dioxide  (cytosol)
   Genes: SEEDSL_RS35765 and SEEDSL_RS35785

60. 6-methyl-3-oxo-heptanoyl-ACPNADP+ oxidoreductase, EC 1.1.1.100
   6-methyl-3-oxo-heptanoyl-ACP + proton + Nicotinamide adenine dinucleotide phosphate - reduced <-> 6-methyl-3-hydroxy-heptanoyl-ACP + Nicotinamide adenine dinucleotide phosphate  (cytosol)
   Genes: SEEDSL_RS35775

61. 6-methyl-trans-hept-2-enoyl-ACPNAD+ oxidoreductase (A-specific), EC 1.3.1.9
   6-methyl-trans-hept-2-enoyl-ACP + proton + Nicotinamide adenine dinucleotide - reduced -> 6-methyl-heptanoyl-ACP + Nicotinamide adenine dinucleotide  (cytosol)
   Genes: SEEDSL_RS37560

62. 6-methyl-heptanoyl-ACPmalonyl-[acyl-carrier-protein] C-acyltransferase (decarboxylating), EC 2.3.1.41
   6-methyl-heptanoyl-ACP + proton + Malonyl-[acyl-carrier protein] -> 8-methyl-3-oxo-nonanoyl-ACP + acyl carrier protein + Carbon dioxide  (cytosol)
   Genes: SEEDSL_RS35785 and SEEDSL_RS35765

63. 8-methyl-3-oxo-nonanoyl-ACPNADP+ oxidoreductase, EC 1.1.1.100
   8-methyl-3-oxo-nonanoyl-ACP + proton + Nicotinamide adenine dinucleotide phosphate - reduced <-> 8-methyl-3-hydroxy-nonanoyl-ACP + Nicotinamide adenine dinucleotide phosphate  (cytosol)
   Genes: SEEDSL_RS35775

64. 8-methyl-trans-non-2-enoyl-ACPNAD+ oxidoreductase (A-specific), EC 1.3.1.9
   8-methyl-trans-non-2-enoyl-ACP + proton + Nicotinamide adenine dinucleotide - reduced -> 8-methyl-nonanoyl-ACP + Nicotinamide adenine dinucleotide  (cytosol)
   Genes: SEEDSL_RS37560

65. 8-methyl-nonanoyl-ACPmalonyl-[acyl-carrier-protein] C-acyltransferase (decarboxylating), EC 2.3.1.41
   8-methyl-nonanoyl-ACP + proton + Malonyl-[acyl-carrier protein] -> 10-methyl-3-oxo-undecanoyl-ACP + acyl carrier protein + Carbon dioxide  (cytosol)
   Genes: SEEDSL_RS35765 and SEEDSL_RS35785

66. 10-methyl-3-oxo-undecanoyl-ACPNADP+ oxidoreductase, EC 1.1.1.100
   10-methyl-3-oxo-undecanoyl-ACP + proton + Nicotinamide adenine dinucleotide phosphate - reduced <-> 10-methyl-3-hydroxy-undecanoyl-ACP + Nicotinamide adenine dinucleotide phosphate  (cytosol)
   Genes: SEEDSL_RS35775

67. 3-hydroxyacyl-CoA dehydratase (3-hydroxyisobutyryl-CoA), EC 4.2.1.17
   2-Methylprop-2-enoyl-CoA + Water -> (S)-3-Hydroxyisobutyryl-CoA  (cytosol)
   Genes: SEEDSL_RS44765 or SEEDSL_RS33515

68. 2-Methylprop-2-enoyl-CoA (2-Methylbut-2-enoyl-CoA), EC 4.2.1.17
   2-methylcrotonoyl-CoA(4-) + Water <-> (2S,3S)-3-hydroxy-2-methylbutanoyl-CoA(4-)  (cytosol)
   Genes: SEEDSL_RS33515 or SEEDSL_RS44765

69. 3-hydroxyacyl-CoA dehydrogenase (2-Methylacetoacetyl-CoA), EC 1.1.1.35
   (2S,3S)-3-hydroxy-2-methylbutanoyl-CoA(4-) + Nicotinamide adenine dinucleotide <-> 2-methylacetoacetyl-CoA(4-) + proton + Nicotinamide adenine dinucleotide - reduced  (cytosol)
   Genes: (unknown gene and (SEEDSL_RS33515 or SEEDSL_RS44765)) or (SEEDSL_RS44765 or SEEDSL_RS33515)

70. Fatty-Acid- Coenzyme A Ligase (Tetradecanoate), EC 6.2.1.3
   ATP + Coenzyme A + tetradecanoate (n-C14:0) -> AMP + Diphosphate + Tetradecanoyl-CoA (n-C14:0CoA)  (cytosol)
   Genes: WP_000758418.1 or SEEDSL_RS32245

71. C160 Fatty Acid Activation, EC 6.2.1.3
   ATP + Coenzyme A + Hexadecanoate (n-C16:0) -> AMP + Palmitoyl-CoA (n-C16:0CoA) + Diphosphate  (cytosol)
   Genes: SEEDSL_RS32245 or WP_000758418.1

72. Fatty-Acid- Coenzyme A Ligase (Hexadecenoate)
   ATP + Coenzyme A + Hexadecenoate (n-C16:1) <-> AMP + Hexadecenoyl-CoA (n-C16:1CoA) + Diphosphate  (cytosol)
   Genes: SEEDSL_RS32245 or WP_000758418.1

73. C180 Fatty Acid Activation, EC 6.2.1.3
   ATP + Coenzyme A + octadecanoate (n-C18:0) -> AMP + Diphosphate + Stearoyl-CoA (n-C18:0CoA)  (cytosol)
   Genes: WP_000758418.1 or SEEDSL_RS32245

74. C181 Fatty Acid Activation, EC 6.2.1.3
   ATP + Coenzyme A + octadecenoate (n-C18:1) -> AMP + Octadecenoyl-CoA (n-C18:1CoA) + Diphosphate  (cytosol)
   Genes: WP_000758418.1 or SEEDSL_RS32245

75. fatty-acid--CoA ligase (ANTEISO15), EC 6.2.1.3
   ATP + Coenzyme A + Fatty acid (Anteiso-C15:0) <-> fa4coa,Anteiso-C15:0 CoA Anteisopentadecanoyl-CoA + AMP + Diphosphate  (cytosol)
   Genes: WP_000758418.1 or SEEDSL_RS32245

76. fatty-acid--CoA ligase (ANTEISO17), EC 6.2.1.3
   ATP + Coenzyme A + Fatty acid (Anteiso-C17:0) <-> fa12coa,Anteiso-C17:0 CoA Anteisoheptadecanoyl-CoA + AMP + Diphosphate  (cytosol)
   Genes: SEEDSL_RS32245 or WP_000758418.1

77. fatty-acid--CoA ligase (ISO14), EC 6.2.1.3
   ATP + Coenzyme A + Fatty acid (Iso-C14:0) <-> AMP + fa1coa,Iso-C14:0 CoA Isotetradecanoyl-CoA + Diphosphate  (cytosol)
   Genes: WP_000758418.1 or SEEDSL_RS32245

78. fatty-acid--CoA ligase (ISO15), EC 6.2.1.3
   ATP + Coenzyme A + Fatty acid (Iso-C15:0) <-> AMP + fa3coa,Iso-C15:0 CoA Isopentadecanoyl-CoA + Diphosphate  (cytosol)
   Genes: WP_000758418.1 or SEEDSL_RS32245

79. fatty-acid--CoA ligase (ISO16), EC 6.2.1.3
   ATP + Coenzyme A + Fatty acid (iso-C16:0) <-> AMP + fa6coa,Iso-C16:0 CoA Isohexadecanoyl-CoA + Diphosphate  (cytosol)
   Genes: SEEDSL_RS32245 or WP_000758418.1

80. fatty-acid--CoA ligase (ISO17), EC 6.2.1.3
   ATP + Coenzyme A + Fatty acid (Iso-C17:0) <-> AMP + fa11coa, Iso-C17:0 CoA Isoheptadecanoyl-CoA + Diphosphate  (cytosol)
   Genes: SEEDSL_RS32245 or WP_000758418.1

81. 3-hydroxyacyl-CoA dehydrogenase (acetoacetyl-CoA), EC 1.1.1.35
   Acetoacetyl-CoA + proton + Nicotinamide adenine dinucleotide - reduced <-> (S)-3-hydroxybutanoyl-CoA(4-) + Nicotinamide adenine dinucleotide  (cytosol)
   Genes: (unknown gene and (SEEDSL_RS44765 or SEEDSL_RS33515)) or (SEEDSL_RS33515 or SEEDSL_RS44765)

82. 3-hydroxyacyl-CoA dehydratase (3-hydroxybutanoyl-CoA), EC 4.2.1.17
   (S)-3-hydroxybutanoyl-CoA(4-) <-> crotonoyl-CoA(4-) + Water  (cytosol)
   Genes: SEEDSL_RS44765 or SEEDSL_RS33515

83. 3-hydroxyacyl-CoA dehydrogenase (3-oxohexanoyl-CoA), EC 1.1.1.35
   3-Oxohexanoyl-CoA + proton + Nicotinamide adenine dinucleotide - reduced <-> (S)-3-Hydroxyhexanoyl-CoA + Nicotinamide adenine dinucleotide  (cytosol)
   Genes: (unknown gene and (SEEDSL_RS44765 or SEEDSL_RS33515)) or (SEEDSL_RS33515 or SEEDSL_RS44765)

84. 3-hydroxyacyl-CoA dehydrogenase (3-oxooctanoyl-CoA), EC 1.1.1.35
   3-Oxooctanoyl-CoA + proton + Nicotinamide adenine dinucleotide - reduced <-> (S)-3-Hydroxyoctanoyl-CoA + Nicotinamide adenine dinucleotide  (cytosol)
   Genes: ((SEEDSL_RS33515 or SEEDSL_RS44765) and unknown gene) or (SEEDSL_RS44765 or SEEDSL_RS33515)

85. 3-hydroxyacyl-CoA dehydratase (3-hydroxyoctanoyl-CoA), EC 4.2.1.17
   (S)-3-Hydroxyoctanoyl-CoA <-> Water + trans-Oct-2-enoyl-CoA  (cytosol)
   Genes: SEEDSL_RS33515 or SEEDSL_RS44765

86. 3-hydroxyacyl-CoA dehydrogenase (3-oxodecanoyl-CoA), EC 1.1.1.35
   3-Oxodecanoyl-CoA + proton + Nicotinamide adenine dinucleotide - reduced <-> (S)-3-Hydroxydecanoyl-CoA + Nicotinamide adenine dinucleotide  (cytosol)
   Genes: (unknown gene and (SEEDSL_RS33515 or SEEDSL_RS44765)) or (SEEDSL_RS33515 or SEEDSL_RS44765)

87. 3-hydroxyacyl-CoA dehydratase (3-hydroxydecanoyl-CoA), EC 4.2.1.17
   (S)-3-Hydroxydecanoyl-CoA <-> trans-Dec-2-enoyl-CoA + Water  (cytosol)
   Genes: SEEDSL_RS44765 or SEEDSL_RS33515

88. 3-hydroxyacyl-CoA dehydrogenase (3-oxododecanoyl-CoA), EC 1.1.1.35
   3-Oxododecanoyl-CoA + proton + Nicotinamide adenine dinucleotide - reduced <-> (S)-3-Hydroxydodecanoyl-CoA + Nicotinamide adenine dinucleotide  (cytosol)
   Genes: ((SEEDSL_RS44765 or SEEDSL_RS33515) and unknown gene) or (SEEDSL_RS33515 or SEEDSL_RS44765)

89. 3-hydroxyacyl-CoA dehydratase (3-hydroxydodecanoyl-CoA), EC 4.2.1.17
   (S)-3-Hydroxydodecanoyl-CoA <-> trans-Dodec-2-enoyl-CoA + Water  (cytosol)
   Genes: SEEDSL_RS44765 or SEEDSL_RS33515

90. 3-hydroxyacyl-CoA dehydrogenase (3-oxotetradecanoyl-CoA), EC 1.1.1.35
   3-Oxotetradecanoyl-CoA + proton + Nicotinamide adenine dinucleotide - reduced <-> (S)-3-Hydroxytetradecanoyl-CoA + Nicotinamide adenine dinucleotide  (cytosol)
   Genes: ((SEEDSL_RS33515 or SEEDSL_RS44765) and unknown gene) or (SEEDSL_RS33515 or SEEDSL_RS44765)

91. 3-hydroxyacyl-CoA dehydratase (3-hydroxytetradecanoyl-CoA), EC 4.2.1.17
   (S)-3-Hydroxytetradecanoyl-CoA <-> Water + trans-Tetradec-2-enoyl-CoA  (cytosol)
   Genes: SEEDSL_RS44765 or SEEDSL_RS33515

92. 3-hydroxyacyl-CoA dehydrogenase (3-oxohexadecanoyl-CoA), EC 1.1.1.35
   3-oxopalmitoyl-CoA(4-) + proton + Nicotinamide adenine dinucleotide - reduced <-> (S)-3-Hydroxyhexadecanoyl-CoA + Nicotinamide adenine dinucleotide  (cytosol)
   Genes: ((SEEDSL_RS44765 or SEEDSL_RS33515) and unknown gene) or (SEEDSL_RS44765 or SEEDSL_RS33515)

93. 3-hydroxyacyl-CoA dehydratase (3-hydroxyhexadecanoyl-CoA), EC 4.2.1.17
   (S)-3-Hydroxyhexadecanoyl-CoA <-> Water + trans-Hexadec-2-enoyl-CoA  (cytosol)
   Genes: SEEDSL_RS33515 or SEEDSL_RS44765

94. 3-hydroxyadipyl-CoA dehydrogenase (NADH), EC 1.1.1.35
   (3S)-3-Hydroxyadipyl-CoA + Nicotinamide adenine dinucleotide -> proton + Nicotinamide adenine dinucleotide - reduced + 3-Oxoadipyl-CoA  (cytosol)
   Genes: ((SEEDSL_RS33515 or SEEDSL_RS44765) and unknown gene) or (SEEDSL_RS33515 or SEEDSL_RS44765)

95. beta-ketoacyl-ACP synthase, EC 2.3.1.41
   Acetyl-ACP + proton + Malonyl-[acyl-carrier protein] -> acyl carrier protein + Acetoacetyl-ACP + Carbon dioxide  (cytosol)
   Genes: (SEEDSL_RS35785 and SEEDSL_RS35765) or SEEDSL_RS44815

96. 3-oxoacyl-[acyl-carrier-protein] reductase (n-C4:0), EC 1.1.1.100
   Acetoacetyl-ACP + proton + Nicotinamide adenine dinucleotide phosphate - reduced <-> (3R)-3-Hydroxyacyl-[acyl-carrier protein] + Nicotinamide adenine dinucleotide phosphate  (cytosol)
   Genes: SEEDSL_RS35775

97. 3-hydroxyacyl-[acyl-carrier-protein] dehydratase (n-C4:0), EC 4.2.1.59
   (3R)-3-Hydroxyacyl-[acyl-carrier protein] -> But-2-enoyl-[acyl-carrier protein] + Water  (cytosol)

98. enoyl-[acyl-carrier-protein] reductase (NADH) (n-C4:0), EC 1.3.1.9
   But-2-enoyl-[acyl-carrier protein] + proton + Nicotinamide adenine dinucleotide - reduced -> Butyryl-ACP (n-C4:0ACP) + Nicotinamide adenine dinucleotide  (cytosol)
   Genes: SEEDSL_RS37560

99. 3-oxoacyl-[acyl-carrier-protein] synthase (n-C6:0), EC 2.3.1.41
   Butyryl-ACP (n-C4:0ACP) + proton + Malonyl-[acyl-carrier protein] -> 3-Oxohexanoyl-[acyl-carrier protein] + acyl carrier protein + Carbon dioxide  (cytosol)
   Genes: (SEEDSL_RS35785 and SEEDSL_RS35765) or SEEDSL_RS44815

100. 3-oxoacyl-[acyl-carrier-protein] reductase (n-C6:0), EC 1.1.1.100
   3-Oxohexanoyl-[acyl-carrier protein] + proton + Nicotinamide adenine dinucleotide phosphate - reduced <-> (R)-3-Hydroxyhexanoyl-[acyl-carrier protein] + Nicotinamide adenine dinucleotide phosphate  (cytosol)
   Genes: SEEDSL_RS35775

101. 3-hydroxyacyl-[acyl-carrier-protein] dehydratase (n-C6:0), EC 4.2.1.59
   (R)-3-Hydroxyhexanoyl-[acyl-carrier protein] -> Water + trans-Hex-2-enoyl-[acyl-carrier protein]  (cytosol)

102. enoyl-[acyl-carrier-protein] reductase (NADH) (n-C6:0), EC 1.3.1.9
   proton + Nicotinamide adenine dinucleotide - reduced + trans-Hex-2-enoyl-[acyl-carrier protein] -> Hexanoyl-ACP (n-C6:0ACP) + Nicotinamide adenine dinucleotide  (cytosol)
   Genes: SEEDSL_RS37560

103. 3-oxoacyl-[acyl-carrier-protein] synthase (n-C8:0), EC 2.3.1.41
   proton + Hexanoyl-ACP (n-C6:0ACP) + Malonyl-[acyl-carrier protein] -> 3-Oxooctanoyl-[acyl-carrier protein] + acyl carrier protein + Carbon dioxide  (cytosol)
   Genes: (SEEDSL_RS35785 and SEEDSL_RS35765) or SEEDSL_RS44815

104. 3-oxoacyl-[acyl-carrier-protein] reductase (n-C8:0), EC 1.1.1.100
   3-Oxooctanoyl-[acyl-carrier protein] + proton + Nicotinamide adenine dinucleotide phosphate - reduced <-> (R)-3-Hydroxyoctanoyl-[acyl-carrier protein] + Nicotinamide adenine dinucleotide phosphate  (cytosol)
   Genes: SEEDSL_RS35775

105. 3-hydroxyacyl-[acyl-carrier-protein] dehydratase (n-C8:0), EC 4.2.1.59
   (R)-3-Hydroxyoctanoyl-[acyl-carrier protein] -> Water + trans-Oct-2-enoyl-[acyl-carrier protein]  (cytosol)

106. enoyl-[acyl-carrier-protein] reductase (NADH) (n-C8:0), EC 1.3.1.9
   proton + Nicotinamide adenine dinucleotide - reduced + trans-Oct-2-enoyl-[acyl-carrier protein] -> Nicotinamide adenine dinucleotide + Octanoyl-ACP (n-C8:0ACP)  (cytosol)
   Genes: SEEDSL_RS37560

107. 3-oxoacyl-[acyl-carrier-protein] synthase (n-C10:0), EC 2.3.1.41
   proton + Malonyl-[acyl-carrier protein] + Octanoyl-ACP (n-C8:0ACP) -> 3-Oxodecanoyl-[acyl-carrier protein] + acyl carrier protein + Carbon dioxide  (cytosol)
   Genes: (SEEDSL_RS35765 and SEEDSL_RS35785) or SEEDSL_RS44815

108. 3-oxoacyl-[acyl-carrier-protein] reductase (n-C10:0), EC 1.1.1.100
   3-Oxodecanoyl-[acyl-carrier protein] + proton + Nicotinamide adenine dinucleotide phosphate - reduced <-> (R)-3-Hydroxydecanoyl-[acyl-carrier protein] + Nicotinamide adenine dinucleotide phosphate  (cytosol)
   Genes: SEEDSL_RS35775

109. 3-hydroxyacyl-[acyl-carrier-protein] dehydratase (n-C10:0), EC 4.2.1.59
   (R)-3-Hydroxydecanoyl-[acyl-carrier protein] -> Water + trans-Dec-2-enoyl-[acyl-carrier protein]  (cytosol)

110. enoyl-[acyl-carrier-protein] reductase (NADH) (n-C10:0), EC 1.3.1.9
   proton + Nicotinamide adenine dinucleotide - reduced + trans-Dec-2-enoyl-[acyl-carrier protein] -> Decanoyl-ACP (n-C10:0ACP) + Nicotinamide adenine dinucleotide  (cytosol)
   Genes: SEEDSL_RS37560

111. 3-oxoacyl-[acyl-carrier-protein] synthase (n-C12:0), EC 2.3.1.41
   Decanoyl-ACP (n-C10:0ACP) + proton + Malonyl-[acyl-carrier protein] -> 3-Oxododecanoyl-[acyl-carrier protein] + acyl carrier protein + Carbon dioxide  (cytosol)
   Genes: (SEEDSL_RS35785 and SEEDSL_RS35765) or SEEDSL_RS44815

112. 3-oxoacyl-[acyl-carrier-protein] reductase (n-C12:0), EC 1.1.1.100
   3-Oxododecanoyl-[acyl-carrier protein] + proton + Nicotinamide adenine dinucleotide phosphate - reduced <-> (R)-3-Hydroxydodecanoyl-[acyl-carrier protein] + Nicotinamide adenine dinucleotide phosphate  (cytosol)
   Genes: SEEDSL_RS35775

113. 3-hydroxyacyl-[acyl-carrier-protein] dehydratase (n-C12:0), EC 4.2.1.59
   (R)-3-Hydroxydodecanoyl-[acyl-carrier protein] -> Water + trans-Dodec-2-enoyl-[acyl-carrier protein]  (cytosol)

114. enoyl-[acyl-carrier-protein] reductase (NADH) (n-C12:0), EC 1.3.1.9
   proton + Nicotinamide adenine dinucleotide - reduced + trans-Dodec-2-enoyl-[acyl-carrier protein] -> Dodecanoyl-ACP (n-C12:0ACP) + Nicotinamide adenine dinucleotide  (cytosol)
   Genes: SEEDSL_RS37560

115. 3-oxoacyl-[acyl-carrier-protein] synthase (n-C14:0), EC 2.3.1.41
   Dodecanoyl-ACP (n-C12:0ACP) + proton + Malonyl-[acyl-carrier protein] -> 3-Oxotetradecanoyl-[acyl-carrier protein] + acyl carrier protein + Carbon dioxide  (cytosol)
   Genes: (SEEDSL_RS35785 and SEEDSL_RS35765) or SEEDSL_RS44815

116. 3-oxoacyl-[acyl-carrier-protein] reductase (n-C14:0), EC 1.1.1.100
   3-Oxotetradecanoyl-[acyl-carrier protein] + proton + Nicotinamide adenine dinucleotide phosphate - reduced <-> (R)-3-Hydroxytetradecanoyl-[acyl-carrier protein] + Nicotinamide adenine dinucleotide phosphate  (cytosol)
   Genes: SEEDSL_RS35775

117. 3-hydroxyacyl-[acyl-carrier-protein] dehydratase (n-C14:0), EC 4.2.1.59
   (R)-3-Hydroxytetradecanoyl-[acyl-carrier protein] -> Water + trans-Tetradec-2-enoyl-[acyl-carrier protein]  (cytosol)

118. enoyl-[acyl-carrier-protein] reductase (NADH) (n-C14:0), EC 1.3.1.9
   proton + Nicotinamide adenine dinucleotide - reduced + trans-Tetradec-2-enoyl-[acyl-carrier protein] -> Myristoyl-ACP (n-C14:0ACP) + Nicotinamide adenine dinucleotide  (cytosol)
   Genes: SEEDSL_RS37560

119. 3-oxoacyl-[acyl-carrier-protein] synthase (n-C16:0), EC 2.3.1.41
   proton + Malonyl-[acyl-carrier protein] + Myristoyl-ACP (n-C14:0ACP) -> 3-Oxohexadecanoyl-[acyl-carrier protein] + acyl carrier protein + Carbon dioxide  (cytosol)
   Genes: (SEEDSL_RS35785 and SEEDSL_RS35765) or SEEDSL_RS44815

120. 3-oxoacyl-[acyl-carrier-protein] reductase (n-C16:0), EC 1.1.1.100
   3-Oxohexadecanoyl-[acyl-carrier protein] + proton + Nicotinamide adenine dinucleotide phosphate - reduced <-> R-3-hydroxypalmitoyl-[acyl-carrier protein] + Nicotinamide adenine dinucleotide phosphate  (cytosol)
   Genes: SEEDSL_RS35775

121. 3-hydroxyacyl-[acyl-carrier-protein] dehydratase (n-C16:0), EC 4.2.1.59
   R-3-hydroxypalmitoyl-[acyl-carrier protein] -> Water + trans-Hexadec-2-enoyl-[acyl-carrier protein]  (cytosol)

122. enoyl-[acyl-carrier-protein] reductase (NADH) (n-C16:0), EC 1.3.1.9
   proton + Nicotinamide adenine dinucleotide - reduced + trans-Hexadec-2-enoyl-[acyl-carrier protein] -> Nicotinamide adenine dinucleotide + Palmitoyl-ACP (n-C16:0ACP)  (cytosol)
   Genes: SEEDSL_RS37560

123. 3-oxoacyl-[acyl-carrier-protein] synthase (n-C18:0), EC 2.3.1.41
   proton + Malonyl-[acyl-carrier protein] + Palmitoyl-ACP (n-C16:0ACP) -> 3-Oxooctadecanoyl-[acyl-carrier protein] + acyl carrier protein + Carbon dioxide  (cytosol)
   Genes: SEEDSL_RS35765 and SEEDSL_RS35785

124. 3-oxoacyl-[acyl-carrier-protein] reductase (n-C18:0), EC 1.1.1.100
   3-Oxooctadecanoyl-[acyl-carrier protein] + proton + Nicotinamide adenine dinucleotide phosphate - reduced <-> (R)-3-Hydroxyoctadecanoyl-[acyl-carrier protein] + Nicotinamide adenine dinucleotide phosphate  (cytosol)
   Genes: SEEDSL_RS35775

125. 3-hydroxyacyl-[acyl-carrier-protein] dehydratase (n-C18:0), EC 4.2.1.59
   (R)-3-Hydroxyoctadecanoyl-[acyl-carrier protein] -> Water + trans-octadec-2-enoyl-[acyl-carrier protein]  (cytosol)

126. enoyl-[acyl-carrier-protein] reductase (NADH) (n-C18:0), EC 1.3.1.9
   proton + Nicotinamide adenine dinucleotide - reduced + trans-octadec-2-enoyl-[acyl-carrier protein] -> Nicotinamide adenine dinucleotide + Octadecanoyl-ACP (n-C18:0ACP)  (cytosol)
   Genes: SEEDSL_RS37560

127. Palmitoyl Coenzyme A Hydrolase
   docosanoylcoa + Water <-> Coenzyme A + Behenic acid + proton  (cytosol)
   Genes: SEEDSL_RS44095 or WP_000425491.1

128. Palmitoyl Coenzyme A Hydrolase, EC 3.1.2.2
   Water + tetracosanoyl-CoA (n-C24:0CoA) <-> Coenzyme A + proton + lignocerate  (cytosol)
   Genes: WP_000425491.1 or SEEDSL_RS44095

129. RE3237
   Water + nervonyl coenzyme A <-> Coenzyme A + proton + nervonate  (cytosol)
   Genes: WP_000425491.1 or SEEDSL_RS44095

130. RE3238
   11-cis-eicosenoyl-CoA + Water <-> Eicosenoic acid + Coenzyme A + proton  (cytosol)
   Genes: WP_000425491.1 or SEEDSL_RS44095

131. RE3239
   cis-13-docosenoyl-CoA + Water <-> Coenzyme A + docosenoic acid (C22:1) + proton  (cytosol)
   Genes: SEEDSL_RS44095 or WP_000425491.1